One subsystem of ZS_bin_24_pep (JianfengLiu1/Biohydrogen_GEMs_iMeta), a genome-scale metabolic model of an organism or community that the file does not name: 8 reactions and 7 genes.
The model file names no subsystems; reactions are grouped by the subsystem or pathway that their identifiers have in BiGG, VMH, KEGG or MetaCyc, so a group may be only a fragment of its pathway.

1. Acetate kinase, EC 2.7.2.1, 2.7.2.15
   Acetate + ATP <=> Acetyl phosphate + ADP  (cytosol)
   Genes: ZS_bin_24_GM000087

2. Phosphotransacetylase, EC 2.3.1.8
   Acetyl-CoA + Phosphate <=> Acetyl phosphate + Coenzyme A  (cytosol)
   Genes: ZS_bin_24_GM000578

3. Alcohol dehydrogenase (ethanol), EC 1.1.1.1, 1.1.1.71
   Ethanol + Nicotinamide adenine dinucleotide <=> Acetaldehyde + H+ + Nicotinamide adenine dinucleotide - reduced  (cytosol)
   Genes: ZS_bin_24_GM000594

4. Acetaldehyde dehydrogenase (acetylating), EC 1.2.1.10
   Acetaldehyde + Coenzyme A + Nicotinamide adenine dinucleotide <=> Acetyl-CoA + H+ + Nicotinamide adenine dinucleotide - reduced  (cytosol)
   Genes: ZS_bin_24_GM000594

5. Oxaloacetate decarboxylase, EC 1.1.1.38, 1.1.1.40, 4.1.1.3
   H+ + Oxaloacetate => CO2 + Pyruvate  (cytosol)
   Genes: ZS_bin_24_GM000197 or ZS_bin_24_GM000299 or ZS_bin_24_GM000511

6. D3AIBT
   D-3-Amino-isobutanoate + Pyruvate <=> 2-Methyl-3-oxopropanoate + L-Alanine  (cytosol)

7. Oxaloacetate decarboxylase sodium pump
   H+ [cytosol] + 2 Sodium [cytosol] + Oxaloacetate [cytosol] => CO2 [cytosol] + 2 Sodium [periplasm] + Pyruvate [cytosol]
   Genes: ZS_bin_24_GM000511

8. PANO
   H2O + Methylglyoxal + Nicotinamide adenine dinucleotide => 2 H+ + Nicotinamide adenine dinucleotide - reduced + Pyruvate  (cytosol)
   Genes: ZS_bin_24_GM000114

Genes: ZS_bin_24_GM000594, ZS_bin_24_GM000087, ZS_bin_24_GM000197, ZS_bin_24_GM000299, ZS_bin_24_GM000511, ZS_bin_24_GM000114, ZS_bin_24_GM000578

Subsystem: Pyruvate metabolism